Reactions with no subsystem in Lactobacillus crispatus (part 1 of 2)
Subsystem of Lactobacillus crispatus FB049-03 (Tjmoutinho/Lactobacillus), a genome-scale metabolic model of Lactobacillus crispatus. It holds 273 reactions and 188 genes.

- H2O + N-Acyl-L-aspartate <=> L-Aspartate + Carboxylic acid in the cytosol. N-Acyl-L-aspartate amidohydrolase (EC 3.5.1.15), encoded by 883094_._3_._peg_._969.
- H2O + gly-asp-L <=> Glycine + L-Aspartate in the cytosol. aminopeptidase (EC 3.4.13.18), encoded by 883094_._3_._peg_._326 or 883094_._3_._peg_._708.
- H2O + Gly-Phe <=> Glycine + L-Phenylalanine in the cytosol. Gly-Phe aminopeptidase (EC 3.4.11.2), encoded by 883094_._3_._peg_._326 or 883094_._3_._peg_._708.
- H2O + L-alanylglycine <=> Glycine + L-Alanine in the cytosol. aminopeptidase (EC 3.4.13.18), encoded by 883094_._3_._peg_._326 or 883094_._3_._peg_._708.
- H2O + Gly-Tyr <=> Glycine + L-Tyrosine in the cytosol. Gly-Try aminopeptidase (EC 3.4.11.2), encoded by 883094_._3_._peg_._326 or 883094_._3_._peg_._708.
- H2O + Gly-Gln <=> Glycine + L-Glutamine in the cytosol. aminopeptidase (EC 3.4.13.18), encoded by 883094_._3_._peg_._326 or 883094_._3_._peg_._708.
- H2O + Gly-Cys <=> Glycine + L-Cysteine in the cytosol. Gly-Cys aminopeptidase (EC 3.4.11.2), encoded by 883094_._3_._peg_._326 or 883094_._3_._peg_._708.
- H2O + gly-glu-L <=> L-Glutamate + Glycine in the cytosol. methionyl aminopeptidase, encoded by 883094_._3_._peg_._326 or 883094_._3_._peg_._708.
- ATP + L-Glutamate + 10-Formyltetrahydrofolate => ADP + Phosphate + H+ + 10-Formyl-THF-L-glutamate in the cytosol. 10-Formyltetrahydrofolate:L-glutamate ligase (ADP-forming) (EC 6.3.2.12, 6.3.2.17), encoded by 883094_._3_._peg_._147 and 883094_._3_._peg_._147.
- H2O + ala-L-glu-L <=> L-Glutamate + L-Alanine in the cytosol. methionyl aminopeptidase, encoded by 883094_._3_._peg_._326 or 883094_._3_._peg_._708.
- 2-Oxoglutarate + 4-Hydroxy-L-glutamate <=> L-Glutamate + 4-Hydroxy-2-oxoglutarate in the cytosol. 4-Hydroxy-L-glutamate:2-oxoglutarate aminotransferase (EC 2.6.1.23), encoded by 883094_._3_._peg_._198.
- ATP + L-Glutamate + H+ <=> ADP + L-Glutamyl 1-phosphate in the cytosol. ATP:L-glutamate 1-phosphotransferase (EC 2.7.2.13), encoded by 883094_._3_._peg_._250.
- 41.2914 ATP + 0.00793966 NAD + 0.00793966 NADP + 0.00793966 CoA + 0.00793966 FAD + 0.00793966 Pyridoxal phosphate + 0.00793966 S-Adenosyl-L-methionine + 0.261005 L-Glutamate + 0.00793966 Heme + 0.00793966 Mn2+ + 0.409331 Glycine + 0.00793966 Zn2+ + 0.267561 L-Alanine + 0.0424026 GTP + 0.323695 L-Lysine + 0.148326 L-Aspartate + 0.00793966 GSH + 0.00793966 Sulfate + 0.193398 L-Arginine + 0.0261242 CTP + 0.261005 L-Glutamine + 0.216753 L-Serine + 0.00793966 TPP + 0.00793966 Cu2+ + 0.113498 L-Methionine + 0.0282247 UTP + 0.00793966 Ca2+ + 0.0544956 L-Tryptophan + 0.176189 L-Phenylalanine + 41.257 H+ + 0.11104 L-Tyrosine + 0.056954 L-Cysteine + 0.00793966 Tetrahydrofolate + 0.00793966 Cl- + 0.34746 L-Leucine + 0.0169594 dATP + 0.00793966 Putrescine + 0.0819482 L-Histidine + 0.161028 L-Proline + 0.148326 L-Asparagine + 0.00793966 Co2+ + 0.307716 L-Valine + 0.186842 L-Threonine + 0.00793966 Calomide + 0.00793966 10-Formyltetrahydrofolate + 0.00793966 K+ + 0.00793966 Riboflavin + 0.00991762 dGTP + 0.00793966 Mg + 0.00793966 Spermidine + 0.270429 L-Isoleucine + 0.00793966 5-Methyltetrahydrofolate + 0.00991762 dCTP + 0.0169594 TTP + 0.00793966 Siroheme + 0.00180606 Bactoprenyl diphosphate + 0.00793966 Fe2+ + 0.00793966 fe3 + 0.00180606 tcam + 0.00793966 ACP + 0.00793966 2-Demethylmenaquinone 8 + 0.00793966 Menaquinone 8 + 0.00858713 phosphatidylethanolamine dioctadecanoyl + 0.00858713 Phosphatidylglycerol dioctadecanoyl + 0.00793966 Ubiquinone-8 + 0.00180606 Peptidoglycan polymer (n subunits) + 0.00180606 glycerol teichoic acid (n=45), linked, unsubstituted + 0.00180606 glycerol teichoic acid (n=45), linked, D-ala substituted + 0.00180606 glycerol teichoic acid (n=45), linked, glucose substituted + 0.00858713 Diisoheptadecanoylphosphatidylethanolamine + 0.00858713 Dianteisoheptadecanoylphosphatidylethanolamine + 0.00858713 Diisoheptadecanoylphosphatidylglycerol + 0.00858713 Dianteisoheptadecanoylphosphatidylglycerol + 0.00180606 Stearoyllipoteichoic acid (n=24), linked, unsubstituted + 0.00180606 Isoheptadecanoyllipoteichoic acid (n=24), linked, unsubstituted + 0.00180606 Anteisoheptadecanoyllipoteichoic acid (n=24), linked, unsubstituted + 0.00180606 Stearoyllipoteichoic acid (n=24), linked, glucose substituted + 0.00180606 Isoheptadecanoyllipoteichoic acid (n=24), linked, glucose substituted + 0.00180606 Anteisoheptadecanoyllipoteichoic acid (n=24), linked, glucose substituted + 0.00180606 Stearoyllipoteichoic acid (n=24), linked, N-acetyl-D-glucosamine + 0.00180606 Isoheptadecanoyllipoteichoic acid (n=24), linked, N-acetyl-D-glucosamine + 0.00180606 Anteisoheptadecanoyllipoteichoic acid (n=24), linked, N-acetyl-D-glucosamine + 0.00180606 Stearoyllipoteichoic acid (n=24), linked, D-alanine substituted + 0.00180606 Isoheptadecanoyllipoteichoic acid (n=24), linked, D-alanine substituted + 0.00180606 Anteisoheptadecanoyllipoteichoic acid (n=24), linked, D-alanine substituted + 0.00858713 Stearoylcardiolipin (B. subtilis) + 0.00858713 Isoheptadecanoylcardiolipin (B. subtilis) + 0.00858713 Anteisoheptadecanoylcardiolipin (B. subtilis) + Protein biosynthesis + DNA replication + RNA transcription => 45.354 H2O + 41.257 ADP + 41.2491 Phosphate + 0.1849 PPi + 0.00793966 Dimethylbenzimidazole + 0.00793966 Cobinamide + Biomass + 0.00793966 apo-ACP + 0.00722423 Peptidoglycan polymer (n-1 subunits) in the cytosol. GramPositiveBiomass auto biomass, no gene assigned.
- Undecaprenyl-diphospho-N-acetylmuramoyl--N-acetylglucosamine-L-ala-D-glu-meso-2-6-diaminopimeloyl-D-ala-D-ala + Peptidoglycan polymer (n-1 subunits) <=> Bactoprenyl diphosphate + Peptidoglycan polymer (n subunits) in the cytosol. Peptidoglycan subunit synthesis, encoded by 883094_._3_._peg_._1326 or 883094_._3_._peg_._956.
- Prenol-45n teichoic acid-alanine substituted + Peptidoglycan polymer (n-1 subunits) => H+ + Undecaprenylphosphate + glycerol teichoic acid (n=45), linked, D-ala substituted in the cytosol. Teichoic acid (D-alanine substituted) export (EC 3.6.3.40), no gene assigned.
- Prenol-45n teichoic acid + Peptidoglycan polymer (n-1 subunits) => H+ + Undecaprenylphosphate + glycerol teichoic acid (n=45), linked, unsubstituted in the cytosol. Teichoic acid (unsubstituted) export (EC 3.6.3.40), no gene assigned.
- Prenol-45n teichoic acid-glucose substituted + Peptidoglycan polymer (n-1 subunits) => H+ + Undecaprenylphosphate + glycerol teichoic acid (n=45), linked, glucose substituted in the cytosol. Teichoic acid (glucose substituted) export (EC 3.6.3.40), no gene assigned.
- H2O + ala-L-Thr-L <=> L-Alanine + L-Threonine in the cytosol. methionyl aminopeptidase, encoded by 883094_._3_._peg_._326 or 883094_._3_._peg_._708.
- H2O + Ala-Gln <=> L-Alanine + L-Glutamine in the cytosol. aminopeptidase (EC 3.4.13.18), encoded by 883094_._3_._peg_._326 or 883094_._3_._peg_._708.
- H2O + ala-L-asp-L <=> L-Alanine + L-Aspartate in the cytosol. aminopeptidase (EC 3.4.13.18), encoded by 883094_._3_._peg_._326 or 883094_._3_._peg_._708.
- H2O + Ala-His <=> L-Alanine + L-Histidine in the cytosol. aminopeptidase (EC 3.4.13.18), encoded by 883094_._3_._peg_._326 or 883094_._3_._peg_._708.
- H2O + H+ + met-L-ala-L <=> L-Alanine + L-Methionine in the cytosol. methionyl aminopeptidase, encoded by 883094_._3_._peg_._326 or 883094_._3_._peg_._708.
- H2O + Gly-Met <=> Glycine + L-Methionine in the cytosol. aminopeptidase (EC 3.4.13.18), encoded by 883094_._3_._peg_._326 or 883094_._3_._peg_._708.
- H2O + Gly-Leu <=> Glycine + L-Leucine in the cytosol. Gly-Leu aminopeptidase (EC 3.4.11.2), encoded by 883094_._3_._peg_._326 or 883094_._3_._peg_._708.
- H2O + Glycodeoxycholate <=> Glycine + Deoxycholate in the cytosol. Glycodeoxycholate amidohydrolase (EC 3.5.1.24), encoded by 883094_._3_._peg_._418.
- H2O + gly-asn-L <=> Glycine + L-Asparagine in the cytosol. methionyl aminopeptidase, encoded by 883094_._3_._peg_._326 or 883094_._3_._peg_._708.
- H2O + Taurodeoxycholate <=> Taurine + Deoxycholate in the cytosol. Taurodeoxycholate amidohydrolase (EC 3.5.1.24), encoded by 883094_._3_._peg_._418.
- ATP + L-Tyrosine + L-Cysteine + 1-deoxy-D-xylulose5-phosphate => H2O + CO2 + PPi + AMP + L-Alanine + 2 H+ + 4-Methyl-5--2-phosphoethyl-thiazole + 4-Hydroxy-benzylalcohol in the cytosol. thiazole phosphate synthesis, encoded by 883094_._3_._peg_._120.
- H2O + O-Acylcarnitine <=> Carboxylic acid + H+ + Carnitine in the cytosol. O-Acylcarnitine acylhydrolase (EC 3.1.1.28), encoded by 883094_._3_._peg_._295.
- H2O + Amide <=> NH3 + Carboxylic acid in the cytosol. rxn07056 (EC 3.5.1.1, 3.5.1.12, 3.5.1.19), encoded by 883094_._3_._peg_._49.
- 24 CDPglycerol + Diglucosyl-1,2 diisohexadecanoylglycerol <=> 24 CMP + 24 H+ + Isohexadecanoyllipoteichoic acid (n=24), linked, unsubstituted in the cytosol. isohexadecanoyl-lipoteichoic acid synthesis (n=24), linked, unsubstituted (EC 2.7.8.12), encoded by 883094_._3_._peg_._422.
- 24 ATP + 24 D-Alanine + Isohexadecanoyllipoteichoic acid (n=24), linked, unsubstituted => 24 PPi + 24 AMP + 48 H+ + Isohexadecanoyllipoteichoic acid (n=24), linked, D-alanine substituted in the cytosol. isohexadecanoyl-lipoteichoic acid synthesis (n=24), unlinked, D-alanine substituted, encoded by 883094_._3_._peg_._2354.
- 24 UDP-glucose + Isohexadecanoyllipoteichoic acid (n=24), linked, unsubstituted <=> 24 UDP + Isohexadecanoyllipoteichoic acid (n=24), linked, glucose substituted in the cytosol. isohexadecanoyl-lipoteichoic acid synthesis (n=24), linked, glucose substituted (EC 2.4.1.52), encoded by 883094_._3_._peg_._427.
- CoA + Myristoyl-ACP <=> Myristoyl-CoA + ACP in the cytosol. [Acyl-carrier-protein] acetyltransferase, encoded by 883094_._3_._peg_._2184.
- CoA + H+ + Octodecanoyl-ACP <=> strcoa + ACP in the cytosol. stearyl-ACP:[acyl-carrier-protein] transferase (EC 2.3.1.3), encoded by 883094_._3_._peg_._2184.
- CoA + 2 H+ + 13-methyl-tetra-decanoyl-ACP <=> fa3coa + ACP in the cytosol. 13-methyl-tetra-decanoyl-ACP:[acyl-carrier-protein] transferase (EC 2.3.1.0), encoded by 883094_._3_._peg_._2184.
- 2-Methylbutyryl-CoA + ACP <=> CoA + H+ + 2-methylbutyryl-ACP in the cytosol. 2-methylbutanoyl-CoA:[acyl-carrier-protein] transferase (EC 2.3.1.0), encoded by 883094_._3_._peg_._2184.
- Malonyl-acyl-carrierprotein- + 2-methylbutyryl-ACP => CO2 + ACP + 4-methyl-3-oxo-hexanoyl-ACP in the cytosol. 4-methyl-3-oxo-hexanoyl-ACP:malonyl-[acyl-carrier-protein] C-acyltransferase (decarboxylating) (EC 2.3.1.0), encoded by (883094_._3_._peg_._2186 or 883094_._3_._peg_._2187) and 883094_._3_._peg_._2181.
- Isobutyryl-CoA + ACP <=> CoA + H+ + isobutyryl-ACP in the cytosol. 2-methylpropionyl-CoA:[acyl-carrier-protein] transferase (EC 2.3.1.0), encoded by 883094_._3_._peg_._2184.
- Malonyl-acyl-carrierprotein- + isobutyryl-ACP => CO2 + ACP + 4-methyl-3-oxo-pentanoyl-ACP in the cytosol. 2-methylpropionyl-ACP:malonyl-[acyl-carrier-protein] C-acyltransferase (decarboxylating) (EC 2.3.1.0), encoded by (883094_._3_._peg_._2186 or 883094_._3_._peg_._2187) and 883094_._3_._peg_._2181.
- CoA + 2 H+ + 14-methyl-hexa-decanoyl-ACP <=> fa12coa + ACP in the cytosol. 14-methyl-hexa-decanoyl-ACP:[acyl-carrier-protein] transferase (EC 2.3.1.0), encoded by 883094_._3_._peg_._2184.
- fa12coa + 1-anteisoheptadecanoyl-sn-glycerol 3-phosphate => CoA + H+ + 1,2-dianteisoheptadecanoyl-sn-glycerol 3-phosphate in the cytosol. anteisoheptadecanoyl-1-acylglycerol-3-phosphate O-acyltransferase (EC 2.3.1.51), no gene assigned.
- CTP + 1,2-dianteisoheptadecanoyl-sn-glycerol 3-phosphate <=> PPi + H+ + CDP-1,2-dianteisoheptadecanoylglycerol in the cytosol. anteisoheptadecanoyl-phosphatidate cytidylyltransferase (EC 2.7.7.41), encoded by 883094_._3_._peg_._780.
- Glycerol-3-phosphate + CDP-1,2-dianteisoheptadecanoylglycerol <=> CMP + Dianteisoheptadecanoylphosphatidylglycerophosphate in the cytosol. anteisoheptadecanoyl-CDPdiacylglycerol:sn-glycerol-3-phosphate 3-phosphatidyltransferase (EC 2.7.8.5), encoded by 883094_._3_._peg_._285.
- H2O + Dianteisoheptadecanoylphosphatidylglycerophosphate => Phosphate + H+ + Dianteisoheptadecanoylphosphatidylglycerol in the cytosol. anteisoheptadecanoyl-Phosphatidylglycerophosphate phosphohydrolase (EC 3.1.3.27), no gene assigned.
- 2 Dianteisoheptadecanoylphosphatidylglycerol => Glycerol + Anteisoheptadecanoylcardiolipin (B. subtilis) in the cytosol. anteisoheptadecanoyl-cardiolipin synthase, no gene assigned.
- H2O + Glycerophosphoglycerol <=> H+ + Glycerol-3-phosphate + Glycerol in the cytosol. Glycerophosphodiester phosphodiesterase (Glycerophosphoglycerol) (EC 3.1.4.46), encoded by 883094_._3_._peg_._2132 or 883094_._3_._peg_._444 or 883094_._3_._peg_._497.
- Glycerol-3-phosphate + CDP-1,2-diisopentadecanoylglycerol <=> CMP + Diisopentadecanoylphosphatidylglycerophosphate in the cytosol. isopentadecanoyl-CDPdiacylglycerol:sn-glycerol-3-phosphate 3-phosphatidyltransferase (EC 2.7.8.5), encoded by 883094_._3_._peg_._285.
- Glycerol-3-phosphate + CDP-1,2-dianteisopentadecanoylglycerol <=> CMP + Dianteisopentadecanoylphosphatidylglycerophosphate in the cytosol. anteisopentadecanoyl-CDPdiacylglycerol:sn-glycerol-3-phosphate 3-phosphatidyltransferase (EC 2.7.8.5), encoded by 883094_._3_._peg_._285.
- Glycerol-3-phosphate + CDP-1,2-dihexadecanoylglycerol <=> CMP + Phosphatidylglycerophosphate dihexadecanoyl in the cytosol. Phosphatidylglycerol synthase (n-C16:0) (EC 2.7.8.5), encoded by 883094_._3_._peg_._285.
- Glycerol-3-phosphate + CDP-1,2-dioctadec-11-enoylglycerol <=> CMP + Phosphatidylglycerophosphate dioctadec-11-enoyl in the cytosol. Phosphatidylglycerol synthase (n-C18:1) (EC 2.7.8.5), encoded by 883094_._3_._peg_._285.
- Glycerol-3-phosphate + CDP-1,2-diisohexadecanoylglycerol <=> CMP + Diisohexadecanoylphosphatidylglycerophosphate in the cytosol. isohexadecanoyl-CDPdiacylglycerol:sn-glycerol-3-phosphate 3-phosphatidyltransferase (EC 2.7.8.5), encoded by 883094_._3_._peg_._285.
- Glycerol-3-phosphate + CDP-1,2-dioctadecanoylglycerol <=> CMP + Phosphatidylglycerophosphate dioctadecanoyl in the cytosol. Phosphatidylglycerol synthase (n-C18:0) (EC 2.7.8.5), encoded by 883094_._3_._peg_._285.
- Glycerol-3-phosphate + CDP-1,2-ditetradec-7-enoylglycerol <=> CMP + Phosphatidylglycerophosphate ditetradec-7-enoyl in the cytosol. Phosphatidylglycerol synthase (n-C14:1) (EC 2.7.8.5), encoded by 883094_._3_._peg_._285.
- Glycerol-3-phosphate + CDP-1,2-ditetradecanoylglycerol <=> CMP + Phosphatidylglycerophosphate ditetradecanoyl in the cytosol. Phosphatidylglycerol synthase (n-C14:0) (EC 2.7.8.5), encoded by 883094_._3_._peg_._285.
- Glycerol-3-phosphate + CDP-1,2-diisoheptadecanoylglycerol <=> CMP + Diisoheptadecanoylphosphatidylglycerophosphate in the cytosol. isoheptadecanoyl-CDPdiacylglycerol:sn-glycerol-3-phosphate 3-phosphatidyltransferase (EC 2.7.8.5), encoded by 883094_._3_._peg_._285.
- H2O + Diisoheptadecanoylphosphatidylglycerophosphate => Phosphate + H+ + Diisoheptadecanoylphosphatidylglycerol in the cytosol. isoheptadecanoyl-Phosphatidylglycerophosphate phosphohydrolase (EC 3.1.3.27), no gene assigned.
- 2 Diisoheptadecanoylphosphatidylglycerol => Glycerol + Isoheptadecanoylcardiolipin (B. subtilis) in the cytosol. isoheptadecanoyl-cardiolipin synthase, no gene assigned.
- Glycerol-3-phosphate + CDP-1,2-diisotetradecanoylglycerol <=> CMP + Diisotetradecanoylphosphatidylglycerophosphate in the cytosol. isotetradecanoyl-CDPdiacylglycerol:sn-glycerol-3-phosphate 3-phosphatidyltransferase (EC 2.7.8.5), encoded by 883094_._3_._peg_._285.
- Glycerol-3-phosphate + CDP-1,2-didodecanoylglycerol <=> CMP + Phosphatidylglycerophosphate didodecanoyl in the cytosol. Phosphatidylglycerol synthase (n-C12:0) (EC 2.7.8.5), encoded by 883094_._3_._peg_._285.
- Glycerol-3-phosphate + CDP-1,2-dihexadec-9-enoylglycerol <=> CMP + Phosphatidylglycerophosphate dihexadec-9-enoyl in the cytosol. Phosphatidylglycerol synthase (n-C16:1) (EC 2.7.8.5), encoded by 883094_._3_._peg_._285.
- Glycerol-3-phosphate + fa11coa => CoA + 1-isoheptadecanoyl-sn-glycerol 3-phosphate in the cytosol. isoheptadecanoyl-glycerol-3-phosphate O-acyltransferase (EC 2.3.1.15), no gene assigned.
- fa11coa + 1-isoheptadecanoyl-sn-glycerol 3-phosphate => CoA + H+ + 1,2-diisoheptadecanoyl-sn-glycerol 3-phosphate in the cytosol. isoheptadecanoyl-1-acylglycerol-3-phosphate O-acyltransferase (EC 2.3.1.51), no gene assigned.
- CTP + 1,2-diisoheptadecanoyl-sn-glycerol 3-phosphate <=> PPi + H+ + CDP-1,2-diisoheptadecanoylglycerol in the cytosol. isoheptadecanoyl-phosphatidate cytidylyltransferase (EC 2.7.7.41), encoded by 883094_._3_._peg_._780.
- L-Serine + CDP-1,2-diisoheptadecanoylglycerol => CMP + 2 H+ + Diisoheptadecanoylphosphatidylserine in the cytosol. isoheptadecanoyl-CDPdiacylglycerol-serine O-phosphatidyltransferase (EC 2.7.8.8), no gene assigned.
- 2 H+ + Diisoheptadecanoylphosphatidylserine => CO2 + Diisoheptadecanoylphosphatidylethanolamine in the cytosol. isoheptadecanoyl-phosphatidylserine decarboxylase (EC 4.1.1.65), no gene assigned.
- H2O + 1,2-diisoheptadecanoyl-sn-glycerol 3-phosphate => Phosphate + H+ + 1,2-Diisoheptadecanoyl-sn-glycerol in the cytosol. isoheptadecanoyl-phosphatidic acid phosphatase (EC 3.1.3.4), no gene assigned.
- UDP-glucose + 1,2-Diisoheptadecanoyl-sn-glycerol => UDP + Monoglucosyl-1,2 diisoheptadecanoylglycerol in the cytosol. isoheptadecanoyl-UDP-glucosyltransferase (monoglucosyl), no gene assigned.
- UDP-glucose + Monoglucosyl-1,2 diisoheptadecanoylglycerol => UDP + Diglucosyl-1,2 diisoheptadecanoylglycerol in the cytosol. isoheptadecanoyl-UDP-glucosyltransferase (diglucosyl), no gene assigned.
- 24 CDPglycerol + Diglucosyl-1,2 diisoheptadecanoylglycerol <=> 24 CMP + 24 H+ + Isoheptadecanoyllipoteichoic acid (n=24), linked, unsubstituted in the cytosol. isoheptadecanoyl-lipoteichoic acid synthesis (n=24), linked, unsubstituted (EC 2.7.8.12), encoded by 883094_._3_._peg_._422.
- 24 UDP-glucose + Isoheptadecanoyllipoteichoic acid (n=24), linked, unsubstituted <=> 24 UDP + Isoheptadecanoyllipoteichoic acid (n=24), linked, glucose substituted in the cytosol. isoheptadecanoyl-lipoteichoic acid synthesis (n=24), linked, glucose substituted (EC 2.4.1.52), encoded by 883094_._3_._peg_._427.
- 24 ATP + 24 D-Alanine + Isoheptadecanoyllipoteichoic acid (n=24), linked, unsubstituted => 24 PPi + 24 AMP + 48 H+ + Isoheptadecanoyllipoteichoic acid (n=24), linked, D-alanine substituted in the cytosol. isoheptadecanoyl-lipoteichoic acid synthesis (n=24), unlinked, D-alanine substituted, encoded by 883094_._3_._peg_._2354.
- 24 UDP-N-acetylglucosamine + Isoheptadecanoyllipoteichoic acid (n=24), linked, unsubstituted => 24 UDP + Isoheptadecanoyllipoteichoic acid (n=24), linked, N-acetyl-D-glucosamine in the cytosol. isoheptadecanoyl-lipoteichoic acid synthesis (n=24), linked, N-acetylglucosamine substituted (EC 2.7.8.-), no gene assigned.
- 2 H+ + Glycerol-3-phosphate + ocdca => H2O + 2-octadecanoyl-sn-glycerol 3-phosphate in the cytosol. Lysophospholipase L2 (2-acylglycerophosphotidate, n-C18:0) (EC 3.1.1.5), no gene assigned.
- H+ + ocdca + 2-octadecanoyl-sn-glycerol 3-phosphate => H2O + 1,2-dioctadecanoyl-sn-glycerol 3-phosphate in the cytosol. Phospholipase A1 (phosphatidate, n-C18:0) (periplasm) (EC 3.1.1.32), no gene assigned.
- CTP + 1,2-dioctadecanoyl-sn-glycerol 3-phosphate <=> PPi + H+ + CDP-1,2-dioctadecanoylglycerol in the cytosol. CDP-diacylglycerol synthetase (n-C18:0) (EC 2.7.7.41), encoded by 883094_._3_._peg_._780.
- ADP + 1,2-dioctadecanoyl-sn-glycerol 3-phosphate => ATP + 1,2-Diacyl-sn-glycerol dioctadecanoyl in the cytosol. diacylglycerol kinase (n-C18:0) (EC 2.7.1.107), no gene assigned.
- UDP-glucose + 1,2-Diacyl-sn-glycerol dioctadecanoyl => UDP + Monoglucosyl-1,2 distearoylglycerol in the cytosol. stearoyl-UDP-glucosyltransferase (monoglucosyl), no gene assigned.
- UDP-glucose + Monoglucosyl-1,2 distearoylglycerol => UDP + Diglucosyl-1,2 distearoylglycerol in the cytosol. stearoyl-UDP-glucosyltransferase (diglucosyl), no gene assigned.
- 24 CDPglycerol + Diglucosyl-1,2 distearoylglycerol <=> 24 CMP + 24 H+ + Stearoyllipoteichoic acid (n=24), linked, unsubstituted in the cytosol. stearoyl-lipoteichoic acid synthesis (n=24), linked, unsubstituted (EC 2.7.8.12), encoded by 883094_._3_._peg_._422.
- 24 UDP-glucose + Stearoyllipoteichoic acid (n=24), linked, unsubstituted <=> 24 UDP + Stearoyllipoteichoic acid (n=24), linked, glucose substituted in the cytosol. stearoyl-lipoteichoic acid synthesis (n=24), linked, glucose substituted (EC 2.4.1.52), encoded by 883094_._3_._peg_._427.
- 24 ATP + 24 D-Alanine + Stearoyllipoteichoic acid (n=24), linked, unsubstituted => 24 PPi + 24 AMP + 48 H+ + Stearoyllipoteichoic acid (n=24), linked, D-alanine substituted in the cytosol. stearoyl-lipoteichoic acid synthesis (n=24), unlinked, D-alanine substituted, encoded by 883094_._3_._peg_._2354.
- 24 UDP-N-acetylglucosamine + Stearoyllipoteichoic acid (n=24), linked, unsubstituted => 24 UDP + Stearoyllipoteichoic acid (n=24), linked, N-acetyl-D-glucosamine in the cytosol. stearoyl-lipoteichoic acid synthesis (n=24), linked, N-acetylglucosamine substituted (EC 2.7.8.-), no gene assigned.
- Glycerol-3-phosphate + fa12coa => CoA + 1-anteisoheptadecanoyl-sn-glycerol 3-phosphate in the cytosol. anteisoheptadecanoyl-glycerol-3-phosphate O-acyltransferase (EC 2.3.1.15), no gene assigned.
- L-Serine + CDP-1,2-dianteisoheptadecanoylglycerol => CMP + 2 H+ + Dianteisoheptadecanoylphosphatidylserine in the cytosol. anteisoheptadecanoyl-CDPdiacylglycerol-serine O-phosphatidyltransferase (EC 2.7.8.8), no gene assigned.
- 2 H+ + Dianteisoheptadecanoylphosphatidylserine => CO2 + Dianteisoheptadecanoylphosphatidylethanolamine in the cytosol. anteisoheptadecanoyl-phosphatidylserine decarboxylase (EC 4.1.1.65), no gene assigned.
- ADP + 1,2-dianteisoheptadecanoyl-sn-glycerol 3-phosphate => ATP + 1,2-Dianteisoheptadecanoyl-sn-glycerol in the cytosol. anteisoheptadecanoyl-Diacylglycerol kinase (EC 2.7.1.107), no gene assigned.
- UDP-glucose + 1,2-Dianteisoheptadecanoyl-sn-glycerol => UDP + Monoglucosyl-1,2 dianteisoheptadecanoylglycerol in the cytosol. anteisoheptadecanoyl-UDP-glucosyltransferase (monoglucosyl), no gene assigned.
- UDP-glucose + Monoglucosyl-1,2 dianteisoheptadecanoylglycerol => UDP + Diglucosyl-1,2 dianteisoheptadecanoylglycerol in the cytosol. anteisoheptadecanoyl-UDP-glucosyltransferase (diglucosyl), no gene assigned.
- 24 CDPglycerol + Diglucosyl-1,2 dianteisoheptadecanoylglycerol <=> 24 CMP + 24 H+ + Anteisoheptadecanoyllipoteichoic acid (n=24), linked, unsubstituted in the cytosol. anteisoheptadecanoyl-lipoteichoic acid synthesis (n=24), linked, unsubstituted (EC 2.7.8.12), encoded by 883094_._3_._peg_._422.
- 24 UDP-glucose + Anteisoheptadecanoyllipoteichoic acid (n=24), linked, unsubstituted <=> 24 UDP + Anteisoheptadecanoyllipoteichoic acid (n=24), linked, glucose substituted in the cytosol. anteisoheptadecanoyl-lipoteichoic acid synthesis (n=24), linked, glucose substituted (EC 2.4.1.52), encoded by 883094_._3_._peg_._427.
- 24 ATP + 24 D-Alanine + Anteisoheptadecanoyllipoteichoic acid (n=24), linked, unsubstituted => 24 PPi + 24 AMP + 48 H+ + Anteisoheptadecanoyllipoteichoic acid (n=24), linked, D-alanine substituted in the cytosol. anteisoheptadecanoyl-lipoteichoic acid synthesis (n=24), unlinked, D-alanine substituted, encoded by 883094_._3_._peg_._2354.
- 24 UDP-N-acetylglucosamine + Anteisoheptadecanoyllipoteichoic acid (n=24), linked, unsubstituted => 24 UDP + Anteisoheptadecanoyllipoteichoic acid (n=24), linked, N-acetyl-D-glucosamine in the cytosol. anteisoheptadecanoyl-lipoteichoic acid synthesis (n=24), linked, N-acetylglucosamine substituted (EC 2.7.8.-), no gene assigned.
- CoA + 2 H+ + 12-methyl-tetra-decanoyl-ACP <=> fa4coa + ACP in the cytosol. 12-methyl-tetra-decanoyl-ACP:[acyl-carrier-protein] transferase (EC 2.3.1.0), encoded by 883094_._3_._peg_._2184.
- CoA + 2 H+ + 12-methyl-tridecanoyl-ACP <=> fa1coa + ACP in the cytosol. 12-methyl-tridecanoyl-ACP:[acyl-carrier-protein] transferase (EC 2.3.1.0), encoded by 883094_._3_._peg_._2184.
- CoA + 2 H+ + 15-methyl-hexa-decanoyl-ACP <=> fa11coa + ACP in the cytosol. 15-methyl-hexa-decanoyl-ACP:[acyl-carrier-protein] transferase (EC 2.3.1.0), encoded by 883094_._3_._peg_._2184.
- CoA + 2 H+ + 14-methyl-pentadecanoyl-ACP <=> fa6coa + ACP in the cytosol. 14-methyl-pentadecanoyl-ACP:[acyl-carrier-protein] transferase (EC 2.3.1.0), encoded by 883094_._3_._peg_._2184.
- Isovaleryl-CoA + ACP <=> CoA + H+ + isovaleryl-ACP in the cytosol. 3-methylbutanoyl-CoA:[acyl-carrier-protein] transferase (EC 2.3.1.0), encoded by 883094_._3_._peg_._2184.
- Malonyl-acyl-carrierprotein- + isovaleryl-ACP => CO2 + ACP + 5-methyl-3-oxo-hexanoyl-ACP in the cytosol. 3-methylbutanoyl-ACP:malonyl-[acyl-carrier-protein] C-acyltransferase (decarboxylating) (EC 2.3.1.0), encoded by (883094_._3_._peg_._2186 or 883094_._3_._peg_._2187) and 883094_._3_._peg_._2181.
- NADPH + H+ + 5-methyl-3-oxo-hexanoyl-ACP => NADP + 5-methyl-3-hydroxy-hexanoyl-ACP in the cytosol. 5-methyl-3-oxo-hexanoyl-ACP:NADP+ oxidoreductase (EC 1.1.1.0), no gene assigned.
- 5-methyl-3-hydroxy-hexanoyl-ACP => H2O + 5-methyl-trans-hex-2-enoyl-ACP in the cytosol. 5-methyl-3-hydroxy-hexanoyl-ACP hydro-lyase (EC 4.2.1.0), no gene assigned.
- NADH + H+ + 5-methyl-trans-hex-2-enoyl-ACP => NAD + 5-methyl-hexanoyl-ACP in the cytosol. 5-methyl-trans-hex-2-enoyl-ACP:NAD+ oxidoreductase (A-specific) (EC 1.3.1.0), encoded by 883094_._3_._peg_._2175.
- Malonyl-acyl-carrierprotein- + 5-methyl-hexanoyl-ACP => CO2 + ACP + 7-methyl-3-oxo-octanoyl-ACP in the cytosol. 5-methyl-hexanoyl-ACP:malonyl-[acyl-carrier-protein] C-acyltransferase (decarboxylating) (EC 2.3.1.0), encoded by (883094_._3_._peg_._2186 or 883094_._3_._peg_._2187) and 883094_._3_._peg_._2181.
- NADPH + H+ + 7-methyl-3-oxo-octanoyl-ACP => NADP + 7-methyl-3-hydroxy-octanoyl-ACP in the cytosol. 7-methyl-3-oxo-octanoyl-ACP:NADP+ oxidoreductase (EC 1.1.1.0), no gene assigned.
- 7-methyl-3-hydroxy-octanoyl-ACP => H2O + 7-methyl-trans-oct-2-enoyl-ACP in the cytosol. 7-methyl-3-hydroxy-octanoyl-ACP hydro-lyase (EC 4.2.1.0), no gene assigned.
- NADH + H+ + 7-methyl-trans-oct-2-enoyl-ACP => NAD + 7-methyl-octanoyl-ACP in the cytosol. 7-methyl-trans-oct-2-enoyl-ACP:NAD+ oxidoreductase (A-specific) (EC 1.3.1.0), encoded by 883094_._3_._peg_._2175.
- Malonyl-acyl-carrierprotein- + 7-methyl-octanoyl-ACP => CO2 + ACP + 9-methyl-3-oxo-decanoyl-ACP in the cytosol. 7-methyl-octanoyl-ACP:malonyl-[acyl-carrier-protein] C-acyltransferase (decarboxylating) (EC 2.3.1.0), encoded by (883094_._3_._peg_._2186 or 883094_._3_._peg_._2187) and 883094_._3_._peg_._2181.
- NADPH + H+ + 9-methyl-3-oxo-decanoyl-ACP => NADP + 9-methyl-3-hydroxy-decanoyl-ACP in the cytosol. 9-methyl-3-oxo-decanoyl-ACP:NADP+ oxidoreductase (EC 1.1.1.0), no gene assigned.
- 9-methyl-3-hydroxy-decanoyl-ACP => H2O + 9-methyl-trans-dec-2-enoyl-ACP in the cytosol. 9-methyl-3-hydroxy-decanoyl-ACP hydro-lyase (EC 4.2.1.0), no gene assigned.
- NADH + H+ + 9-methyl-trans-dec-2-enoyl-ACP => NAD + 9-methyl-decanoyl-ACP in the cytosol. 9-methyl-trans-dec-2-enoyl-ACP:NAD+ oxidoreductase (A-specific) (EC 1.3.1.0), encoded by 883094_._3_._peg_._2175.
- Malonyl-acyl-carrierprotein- + 9-methyl-decanoyl-ACP => CO2 + ACP + 11-methyl-3-oxo-dodecanoyl-ACP in the cytosol. 9-methyl-decanoyl-ACP:malonyl-[acyl-carrier-protein] C-acyltransferase (decarboxylating) (EC 2.3.1.0), encoded by (883094_._3_._peg_._2186 or 883094_._3_._peg_._2187) and 883094_._3_._peg_._2181.
- NADPH + H+ + 11-methyl-3-oxo-dodecanoyl-ACP => NADP + 11-methyl-3-hydroxy-dodecanoyl-ACP in the cytosol. 11-methyl-3-oxo-dodecanoyl-ACP:NADP+ oxidoreductase (EC 1.1.1.0), no gene assigned.
- 11-methyl-3-hydroxy-dodecanoyl-ACP => H2O + 11-methyl-trans-dodec-2-enoyl-ACP in the cytosol. 11-methyl-3-hydroxy-dodecanoyl-ACP hydro-lyase (EC 4.2.1.0), no gene assigned.
- NADH + H+ + 11-methyl-trans-dodec-2-enoyl-ACP => NAD + 11-methyl-dodecanoyl-ACP in the cytosol. 11-methyl-trans-dodec-2-enoyl-ACP:NAD+ oxidoreductase (A-specific) (EC 1.3.1.0), encoded by 883094_._3_._peg_._2175.
- Malonyl-acyl-carrierprotein- + 11-methyl-dodecanoyl-ACP => CO2 + ACP + 13-methyl-3-oxo-tetra-decanoyl-ACP in the cytosol. 11-methyl-dodecanoyl-ACP:malonyl-[acyl-carrier-protein] C-acyltransferase (decarboxylating) (EC 2.3.1.0), encoded by (883094_._3_._peg_._2186 or 883094_._3_._peg_._2187) and 883094_._3_._peg_._2181.
- NADPH + H+ + 13-methyl-3-oxo-tetra-decanoyl-ACP => NADP + 13-methyl-3-hydroxy-tetra-decanoyl-ACP in the cytosol. 13-methyl-3-oxo-tetra-decanoyl-ACP:NADP+ oxidoreductase (EC 1.1.1.0), no gene assigned.
- 13-methyl-3-hydroxy-tetra-decanoyl-ACP => H2O + 13-methyl-trans-tetra-dec-2-enoyl-ACP in the cytosol. 13-methyl-3-hydroxy-tetra-decanoyl-ACP hydro-lyase (EC 4.2.1.0), no gene assigned.
- NADH + H+ + 13-methyl-trans-tetra-dec-2-enoyl-ACP => NAD + 13-methyl-tetra-decanoyl-ACP in the cytosol. 13-methyl-trans-tetra-dec-2-enoyl-ACP:NAD+ oxidoreductase (A-specific) (EC 1.3.1.0), encoded by 883094_._3_._peg_._2175.
- Malonyl-acyl-carrierprotein- + 13-methyl-tetra-decanoyl-ACP => CO2 + ACP + 15-methyl-3-oxo-hexa-decanoyl-ACP in the cytosol. 13-methyl-tetra-decanoyl-ACP:malonyl-[acyl-carrier-protein] C-acyltransferase (decarboxylating) (EC 2.3.1.0), encoded by (883094_._3_._peg_._2186 or 883094_._3_._peg_._2187) and 883094_._3_._peg_._2181.
- NADPH + H+ + 15-methyl-3-oxo-hexa-decanoyl-ACP => NADP + 15-methyl-3-hydroxy-hexa-decanoyl-ACP in the cytosol. 15-methyl-3-oxo-hexa-decanoyl-ACP:NADP+ oxidoreductase (EC 1.1.1.0), no gene assigned.
- 15-methyl-3-hydroxy-hexa-decanoyl-ACP => H2O + 15-methyl-trans-hexa-dec-2-enoyl-ACP in the cytosol. 15-methyl-3-hydroxy-hexa-decanoyl-ACP hydro-lyase (EC 4.2.1.0), no gene assigned.
- NADH + H+ + 15-methyl-trans-hexa-dec-2-enoyl-ACP => NAD + 15-methyl-hexa-decanoyl-ACP in the cytosol. 15-methyl-trans-hexa-dec-2-enoyl-ACP:NAD+ oxidoreductase (A-specific) (EC 1.3.1.0), encoded by 883094_._3_._peg_._2175.
- NADPH + H+ + 4-methyl-3-oxo-hexanoyl-ACP => NADP + 4-methyl-3-hydroxy-hexanoyl-ACP in the cytosol. 4-methyl-3-oxo-hexanoyl-ACP:NADP+ oxidoreductase (EC 1.1.1.0), no gene assigned.
- 4-methyl-3-hydroxy-hexanoyl-ACP => H2O + 4-methyl-trans-hex-2-enoyl-ACP in the cytosol. 4-methyl-3-hydroxy-hexanoyl-ACP hydro-lyase (EC 4.2.1.0), no gene assigned.
- NADH + H+ + 4-methyl-trans-hex-2-enoyl-ACP => NAD + 4-methyl-hexanoyl-ACP in the cytosol. 4-methyl-trans-hex-2-enoyl-ACP:NAD+ oxidoreductase (A-specific) (EC 1.3.1.0), encoded by 883094_._3_._peg_._2175.
- Malonyl-acyl-carrierprotein- + 4-methyl-hexanoyl-ACP => CO2 + ACP + 6-methyl-3-oxo-octanoyl-ACP in the cytosol. 4-methyl-hexanoyl-ACP:malonyl-[acyl-carrier-protein] C-acyltransferase (decarboxylating) (EC 2.3.1.0), encoded by (883094_._3_._peg_._2186 or 883094_._3_._peg_._2187) and 883094_._3_._peg_._2181.
- NADPH + H+ + 6-methyl-3-oxo-octanoyl-ACP => NADP + 6-methyl-3-hydroxy-octanoyl-ACP in the cytosol. 6-methyl-3-oxo-octanoyl-ACP:NADP+ oxidoreductase (EC 1.1.1.0), no gene assigned.
- 6-methyl-3-hydroxy-octanoyl-ACP => H2O + 6-methyl-trans-oct-2-enoyl-ACP in the cytosol. 6-methyl-3-hydroxy-octanoyl-ACP hydro-lyase (EC 4.2.1.0), no gene assigned.
- NADH + H+ + 6-methyl-trans-oct-2-enoyl-ACP => NAD + 6-methyl-octanoyl-ACP in the cytosol. 6-methyl-trans-oct-2-enoyl-ACP:NAD+ oxidoreductase (A-specific) (EC 1.3.1.0), encoded by 883094_._3_._peg_._2175.
- Malonyl-acyl-carrierprotein- + 6-methyl-octanoyl-ACP => CO2 + ACP + 8-methyl-3-oxo-decanoyl-ACP in the cytosol. 6-methyl-octanoyl-ACP:malonyl-[acyl-carrier-protein] C-acyltransferase (decarboxylating) (EC 2.3.1.0), encoded by (883094_._3_._peg_._2186 or 883094_._3_._peg_._2187) and 883094_._3_._peg_._2181.
- NADPH + H+ + 8-methyl-3-oxo-decanoyl-ACP => NADP + 8-methyl-3-hydroxy-decanoyl-ACP in the cytosol. 8-methyl-3-oxo-decanoyl-ACP:NADP+ oxidoreductase (EC 1.1.1.0), no gene assigned.
- 8-methyl-3-hydroxy-decanoyl-ACP => H2O + 8-methyl-trans-dec-2-enoyl-ACP in the cytosol. 8-methyl-3-hydroxy-decanoyl-ACP hydro-lyase (EC 4.2.1.0), no gene assigned.